Generated by homology with MetaCyc database (JunGeng/Microbiota-D3): L-ornithine biosynthesis II
Organism: Megasphaera elsdenii
3 reactions and 3 genes.

- 2-oxoglutarate + L-ornithine <-> L-glutamate + L-glutamate-5-semialdehyde in the system. ornithine aminotransferase;ornithine delta-transaminase;ornithine delta-aminotransferase;ornithine-delta-aminotransferase (EC 2.6.1.13), encoded by WP_054336960.1.
- ATP + L-glutamate -> ADP + gamma-L-glutamyl 5-phosphate in the system. glutamate 5-kinase;gamma-glutamyl kinase (EC 2.7.2.11), encoded by WP_054336387.1.
- gamma-L-glutamyl 5-phosphate + NADPH + H+ -> L-glutamate-5-semialdehyde + NADP+ + phosphate in the system. glutamate-5-semialdehyde dehydrogenase;gamma-glutamyl phosphate reductase (EC 1.2.1.41), encoded by WP_054336388.1.